A KEGG organism pathway
Organism: Buchnera aphidicola APS (Acyrthosiphon pisum) (Prokaryotes > Bacteria > Enterobacteria > Buchnera)
The steps and any description are KEGG's general ones. This genome's genes are matched to them by orthology.

Genes
* fliE (BU072): flagellar hook-basal body complex protein fliE [K02408]
* fliF (BU073): flagellar M-ring protein [K02409]
* fliG (BU074): flagellar motor switch protein fliG [K02410]
* fliH (BU075): flagellar assembly protein fliH [K02411]
* fliI (BU076): flagellum-specific ATP synthase [K02412; EC 7.4.2.8]
* fliJ (BU077): flagellar fliJ protein [K02413]
* fliK (BU079): flagellar hook-length control protein [K02414]
* fliM (BU080): flagellar motor switch protein fliM [K02416]
* fliN (BU081): flagellar motor switch protein fliN [K02417]
* fliP (BU082): flagellar biosynthetic protein fliP [K02419]
* fliQ (BU083): flagellar biosynthetic protein fliQ [K02420]
* fliR (BU084): flagellar biosynthetic protein fliR [K02421]
* flhA (BU241): flagellar biosynthesis protein flhA [K02400]
* flhB (BU240): flagellar biosynthetic protein flhB [K02401]
* flgA (BU336): flagella basal body P-ring formation protein flgA precursor [K02386]
* flgB (BU337): flagellar basal-body rod protein flgB [K02387]
* flgC (BU338): flagellar basal-body rod protein flgC [K02388]
* flgD (BU339): basal-body rod modification protein flgD [K02389]
* flgE (BU340): flagellar hook protein flgE [K02390]
* flgF (BU341): flagellar basal-body rod protein flgF [K02391]
* flgG (BU342): flagellar basal-body rod protein flgG [K02392]
* flgH (BU343): flagellar L-ring protein precursor [K02393]
* flgI (BU344): flagellar P-ring protein precursor [K02394]
* flgJ (BU345): flagellar protein flgJ [K02395]
* flgK (BU346): flagellar hook-associated protein 1 [K02396]
* flgN (BU335): flagella synthesis protein flgN [K02399]
* rpoD (BU055): RNA polymerase sigma factor rpoD [K03086]

This pathway is Flagellar assembly - Buchnera aphidicola APS (Acyrthosiphon pisum).
KEGG pathway buc02040
Class: Cellular Processes > Cell motility
